Primary bile acid biosynthesis in Staphylococcus lugdunensis HKU09-01
Subsystem of 698737.3 (emmamglass/PATHGENN), a genome-scale metabolic model of Staphylococcus lugdunensis HKU09-01. It holds 4 reactions and 2 genes.
The model file names no subsystems; reactions are grouped by the subsystem or pathway that their identifiers have in BiGG, VMH, KEGG or MetaCyc, so a group may be only a fragment of its pathway.
Identifiers like cbf:CLI_2250 are KEGG genes, often of other species, which seem to stand in for this genome's matching genes.

1. Glycochenodeoxycholate amidohydrolase (rxn02795_c), EC 3.5.1.24
   Glycochenodeoxycholate + H2O <-> Chenodiol + Glycine  (cytosol)
   Genes: cbf:CLI_2250 or cbb:CLD_2374

2. Glycocholate amidohydrolase (rxn04068_c), EC 3.5.1.24
   Glycocholate + H2O <-> Cholate + Glycine  (cytosol)
   Genes: cbf:CLI_2250 or cbb:CLD_2374

3. Taurocholate amidohydrolase (rxn02015_c), EC 3.5.1.24
   Taurocholate + H2O <-> Taurine + Cholate  (cytosol)
   Genes: cbf:CLI_2250 or cbb:CLD_2374

4. chenodeoxycholoyltaurine amidohydrolase (rxn02796_c), EC 3.5.1.24, 3.5.1.74
   Taurochenodeoxycholate + H2O <-> Taurine + Chenodiol  (cytosol)
   Genes: cbf:CLI_2250 or cbb:CLD_2374

Genes: cbf:CLI_2250, cbb:CLD_2374